# Sphingolipid metabolism - Yersinia pestis A1122
KEGG pathway ypt00600
Organism: Yersinia pestis A1122 (Prokaryotes > Bacteria > Enterobacteria > Yersinia)
The steps and any description are KEGG's general ones. This genome's genes are matched to them by orthology.
Class: Metabolism > Lipid metabolism

Reactions
  N-Acylsphingosine => Glucosylceramide. UDP-glucose + N-Acylsphingosine <=> UDP + Glucosylceramide (R01497, EC 2.4.1.80). Catalysed by ceramide glucosyltransferase: A1122_16270.
  Digalactosylceramide => Galactosylceramide. Digalactosylceramide + H2O <=> Galactosylceramide + D-Galactose (R04019, EC 3.2.1.22). Catalysed by alpha-galactosidase: A1122_17980.
  Lactosylceramide => Glucosylceramide. Lactosylceramide + H2O <=> Glucosylceramide + D-Galactose (R03355, EC 3.2.1.23). Catalysed by beta-galactosidase: lacZ (A1122_17605).
  Gangliotriaosylceramide-II3 sulfate => Lactosylceramide sulfate. Gangliotriaosylceramide-II3 sulfate + H2O <=> Lactosylceramide sulfate + N-Acetyl-D-galactosamine (R12963, EC 3.2.1.52). Catalysed by hexosaminidase: A1122_12930.
  Globoside => alpha-D-Galactosyl-(1->4)-beta-D-galactosyl-(1->4)-beta-D-glucosyl-(1<->1)-ceramide. alpha-D-Galactosyl-(1->4)-beta-D-galactosyl-(1->4)-beta-D-glucosyl-(1<->1)-ceramide + N-Acetyl-D-galactosamine <=> Globoside + H2O (R04184, EC 3.2.1.52). Catalysed by hexosaminidase: A1122_12930.
  alpha-D-Galactosyl-(1->4)-beta-D-galactosyl-(1->4)-beta-D-glucosyl-(1<->1)-ceramide => Lactosylceramide. alpha-D-Galactosyl-(1->4)-beta-D-galactosyl-(1->4)-beta-D-glucosyl-(1<->1)-ceramide + H2O <=> D-Galactose + Lactosylceramide (R03618, EC 3.2.1.22). Catalysed by alpha-galactosidase: A1122_17980.
  N-Acetyl-D-galactosaminyl-(N-acetylneuraminyl)-D-galactosyl-D-glucosylceramide => GM3. N-Acetyl-D-galactosaminyl-(N-acetylneuraminyl)-D-galactosyl-D-glucosylceramide + H2O <=> GM3 + N-Acetyl-D-galactosamine (R04586, EC 3.2.1.52). Catalysed by hexosaminidase: A1122_12930.
  GA2 => Lactosylceramide. GA2 + H2O <=> Lactosylceramide + N-Acetyl-D-galactosamine (R03492, EC 3.2.1.52). Catalysed by hexosaminidase: A1122_12930.
